Reactions with no subsystem in an organism or community that the file does not name (part 6 of 6)
Subsystem of Beijerinckiaceae (asaldivar93/cobra), a genome-scale metabolic model of an organism or community that the file does not name. It holds 1174 reactions and 2669 genes.

reaction | equation | compartment | EC | gene rule | PMID
_THREONINE__TRNA_LIGASE_RXN_Beae | TRNA(Thr) + L-Threonine + ATP <=> L-Threonyl-tRNA(Thr) + Diphosphate + AMP | cytosol | - | EG11001 | -
_ATPPHOSPHORIBOSYLTRANS_RXN_Beae | ATP + 5-Phospho-alpha-D-ribose 1-diphosphate => 1-(5-Phosphoribosyl)-ATP + Diphosphate | cytosol | - | G-216 or AT1G58080 or AT1G09795 or EG10449 | -
_OROPRIBTRANS_RXN_Beae | 5-Phospho-alpha-D-ribose 1-diphosphate + Orotate <=> Orotidine 5'-phosphate + Diphosphate | cytosol | - | AT3G54470 or BSU15560 or YML106W or YMR271C or EG10808 | -
_PRPPAMIDOTRANS_RXN_Beae | 5-Phospho-alpha-D-ribose 1-diphosphate + L-Glutamine + H2O => 5-Phospho-beta-D-ribosylamine + Diphosphate + L-Glutamate | cytosol | - | YMR300C or HS05157 or EG10794 | -
_RXN_19342_Beae | cob(II)inamide + a <=> [corrinoid adenosyltranferase]-cob(II)inamide | cytosol | - | G-10061 or G-11346 | -
_NAD_SYNTH_GLN_RXN_Beae | ATP + Deamino-NAD+ + L-Glutamine + H2O => PROTON cy + L-Glutamate + AMP + Diphosphate + Nicotinamide adenine dinucleotide | cytosol | - | YHR074W or HS10587 or EG10663 | -
_CDPKIN_RXN_Beae | CDP + ATP => CTP + ADP | cytosol | - | HS04463 or HS00300 or AT4G09320 or YKL067W or EG10650 or EG10032 | -
_BM_RNA_Beae | 4.13333e-05 ATP + 6.75257e-05 UTP + 6.78765e-05 CTP + 8.75243e-05 GTP => RNA | cytosol | - | - | -
_RXN_11832_Beae | ATP + CMP <=> ADP + CDP | cytosol | - | G-180 or HS08663 or AT5G26667 or YKL024C or EG11265 | -
_GLUTAMINE__TRNA_LIGASE_RXN_Beae | TRNA(Gln) + L-Glutamine + ATP <=> L-Glutaminyl-tRNA(Gln) + Diphosphate + AMP | cytosol | - | G-10742 or EG10390 | -
_SUCCCOASYN_RXN_Beae | Succinate + Coenzyme A + ATP <=> Succinyl-CoA + ADP + Phosphate | cytosol | - | G-10133 or G-10132 or G-10138 or G-10137 or HS08877 or HS06116 or G185E-5106 or G185E-5107 or G-18025 or G-18026 or EG10981 or EG10982 | -
_THIAZOLSYN2_RXN_Beae | Dehydroglycine + 1-deoxy-D-xylulose 5-phosphate + Thiocarboxyadenylated-ThiS-Proteins <=> (2R,5Z)-4-methyl-5-[2-(phosphonatooxy)ethylidene]-2,5-dihydro-1,3-thiazole-2-carboxylate + Thi-S + 2 H2O | cytosol | - | BSU11690 or EG11589 | -
_BM_Peptidoglycan_Beae | 0.0001 Undecaprenyl-diphospho-N-acetylmuramoyl-L-alanyl-D-glutamyl-meso-2,6-diaminopimeloyl-D-alanyl-D-alanine [cytosol] + 7.6753e-06 CPD-17985 [periplasm] + 7.6753e-06 CPD0-2579 [periplasm] + 7.6753e-06 CPD-17986 [periplasm] + 7.6753e-06 CPD-18809 [periplasm] + 7.6753e-06 CPD-17987 [periplasm] + 7.6753e-06 CPD-17988 [periplasm] + 1.6735e-06 Gro-P-Teichoic-peptidoglycan [periplasm] => Peptidoglycan [cytosol] | several | - | - | -
_2739_RXN_Beae | Hpr-Histidine + Phosphoenolpyruvate => Pyruvate + Hpr-pi-phospho-L-histidines | cytosol | - | EG10789 | -
_ACNEULY_RXN_Beae | N-Acetylneuraminate <=> 2-acetamido-2-deoxy-beta-D-mannopyranose + Pyruvate | cytosol | - | G-9980 or G-43729 or G-43738 or EG10637 | -
_VALINE_PYRUVATE_AMINOTRANSFER_RXN_Beae | Pyruvate + L-Valine => L-Alanine + 3-Methyl-2-oxobutanoate | cytosol | - | EG10107 | -
_2_METHYLCITRATE_DEHYDRATASE_RXN_Beae | (2S,3S)-2-hydroxybutane-1,2,3-tricarboxylic acid => Cis-2-Methylaconitate + H2O | cytosol | - | G-10383 or G6199 | -
_GUANYL_KIN_RXN_Beae | ATP + GMP <=> ADP + GDP | cytosol | - | HS07104 or AT2G41880 or YDR454C or EG10965 | -
_ASPARTATEKIN_RXN_Beae | 1-deoxy-1-(N6-lysino)-D-fructose + ATP => 4-Phospho-L-aspartate + ADP | cytosol | - | G-55014 or G-4962 or G-4961 or G-5062 or G-5061 or G-5063 or AT3G02020 or G-58240 or BSU16760 or EG10590 or EG10998 or EG10550 | -
_L_ASPARTATE_OXID_RXN_Beae | 1-deoxy-1-(N6-lysino)-D-fructose + O2 => PROTON cy + Iminoaspartate + Hydrogen peroxide | cytosol | - | AT5G14760 or EG10631 | -
_QUINOLINATE_SYNTHA_RXN_Beae | Dihydroxyacetone phosphate + Iminoaspartate => Phosphate + Quinolinate + 2 H2O | cytosol | - | AT5G50210 or EG10630 | -
_ASPARTATE__TRNA_LIGASE_RXN_Beae | TRNA(Asp) + 1-deoxy-1-(N6-lysino)-D-fructose + ATP <=> L-Aspartyl-tRNA(Asp) + Diphosphate + AMP | cytosol | - | G-10740 or G-10741 or EG10097 | -
_ASPARTATE_RACEMASE_RXN_Beae | 1-deoxy-1-(N6-lysino)-D-fructose <=> Asp D | cytosol | - | G-11869 | -
_PHENYLALANINE__TRNA_LIGASE_RXN_Beae | TRNA(Phe) + L-Phenylalanine + ATP <=> L-Phenylalanyl-tRNA(Phe) + Diphosphate + AMP | cytosol | - | EG10710 or EG10709 | -
_VALINE__TRNA_LIGASE_RXN_Beae | TRNA(Val) + L-Valine + ATP <=> L-Valyl-tRNA(Val) + Diphosphate + AMP | cytosol | - | EG11067 | -
_FCLEPIM_RXN_Beae | GDP-4-dehydro-6-deoxy-D-mannose <=> GDP-4-dehydro-beta-L-fucose | cytosol | - | AT1G73250 or EG11788 | -
_BM_Carbohydrates_Beae | 2e-06 GDP-D-mannose + 0.000448 Glycogen + 2.6e-05 Sucrose => Carbohydrates | cytosol | - | - | -
_RXN_17473_Beae | (S)-S-adenosyl-L-methionine + 6-[(4R,5R)-2-oxo-5-(sulfanylmethyl)imidazolidin-4-yl]hexanoic acid => Biotin + 5'-Deoxyadenosine + L-Methionine + PROTON cy | cytosol | - | G-80657 or G-301 or AT2G43360 or EG10118 | -
_BIOTINLIG_RXN_Beae | a [biotin carboxyl-carrier protein]-L-lysine + Biotin + ATP => Diphosphate + AMP + a [biotin carboxyl-carrier protein]-N6-biotinyl-L-lysine + PROTON cy | cytosol | - | AT2G25710 or EG10123 | -
_RXN_7101_Beae | 2 a [biotin carboxyl-carrier protein]-N6-biotinyl-L-lysine => a [biotin carboxyl-carrier-protein dimer]-N6-biotinyl-L-lysine | cytosol | - | - | -
_RXN1G_288_Beae | C78-alpha-mycolate-pks13 + CPD1G-69 <=> 6-O-mycolyl-beta-D-mannopyranosyl-1-phosphoheptaprenol + PKS13 | cytosol | - | G185E-8098 | -
_RXN1G_807_Beae | 6-O-mycolyl-beta-D-mannopyranosyl-1-phosphoheptaprenol + Alpha,alpha'-Trehalose 6-phosphate <=> 6'-O-mycolyltrehalose-6'phosphate + CPD1G-69 | cytosol | - | G185E-5399 | -
_RXN1G_811_Beae | 6-O-trans-keto-mycolyl-beta-D-mannopyranosyl-1-phosphoheptaprenol + Alpha,alpha'-Trehalose 6-phosphate <=> 6-O-trans-keto-mycolyl-trehalose 6-phosphate + CPD1G-69 | cytosol | - | G185E-5399 | -
_RXN1G_810_Beae | 6-O-cis-keto-mycolyl-beta-D-mannopyranosyl-1-phosphoheptaprenol + Alpha,alpha'-Trehalose 6-phosphate <=> 6-O-cis-keto-mycolyl-trehalose 6-phosphate + CPD1G-69 | cytosol | - | G185E-5399 | -
_RXN1G_809_Beae | 6-O-trans-methoxy-mycolyl-beta-D-mannopyranosyl-1-phosphoheptaprenol + Alpha,alpha'-Trehalose 6-phosphate <=> 6-O-trans-methoxy-mycolyl-trehalose 6-phosphate + CPD1G-69 | cytosol | - | G185E-5399 | -
_RXN1G_808_Beae | 6-O-cis-methoxy-mycolyl-beta-D-mannopyranosyl-1-phosphoheptaprenol + Alpha,alpha'-Trehalose 6-phosphate <=> 6-O-cis-methoxy-mycolyl-trehalose 6-phosphate + CPD1G-69 | cytosol | - | G185E-5399 | -
_RXN1G_292_Beae | C87-trans-keto-mycolate-pks13 + CPD1G-69 <=> 6-O-trans-keto-mycolyl-beta-D-mannopyranosyl-1-phosphoheptaprenol + PKS13 | cytosol | - | G185E-8098 | -
_RXN1G_291_Beae | C86-cis-keto-mycolate-pks13 + CPD1G-69 <=> 6-O-cis-keto-mycolyl-beta-D-mannopyranosyl-1-phosphoheptaprenol + PKS13 | cytosol | - | G185E-8098 | -
_RXN1G_290_Beae | C86-trans-methoxy-mycolate-pks13 + CPD1G-69 <=> 6-O-trans-methoxy-mycolyl-beta-D-mannopyranosyl-1-phosphoheptaprenol + PKS13 | cytosol | - | G185E-8098 | -
_RXN1G_289_Beae | C85-cis-methoxy-mycolate-pks13 + CPD1G-69 <=> 6-O-cis-methoxy-mycolyl-beta-D-mannopyranosyl-1-phosphoheptaprenol + PKS13 | cytosol | - | G185E-8098 | -
_RXN1G_1436_Beae | 6-O-cis-methoxy-mycolyl-trehalose 6-phosphate + H2O => CPD1G-1345 + Phosphate | cytosol | - | G185E-6208 or G185E-7677 | -
_RXN1G_1634_Beae | Mycobacterial-Arabinogalactans + CPD1G-1345 <=> arabinogalactan-cis-methoxy-mycolate + (Glc)2 | cytosol | - | G185E-8100 or G185E-6081 or G185E-4246 | -
_RXN1G_1637_Beae | Mycobacterial-Arabinogalactans + CPD1G-1354 <=> arabinogalactan-trans-keto-mycolate + (Glc)2 | cytosol | - | G185E-8100 or G185E-6081 or G185E-4246 | -
_RXN1G_1636_Beae | Mycobacterial-Arabinogalactans + CPD1G-1353 <=> arabinogalactan-cis-keto-mycolate + (Glc)2 | cytosol | - | G185E-8100 or G185E-6081 or G185E-4246 | -
_RXN1G_1635_Beae | Mycobacterial-Arabinogalactans + CPD1G-1346 <=> arabinogalactan-trans-methoxy-mycolate + (Glc)2 | cytosol | - | G185E-8100 or G185E-6081 or G185E-4246 | -
_RXN1G_1633_Beae | Mycobacterial-Arabinogalactans + CPD1G-1344 <=> CPD1G-1531 + (Glc)2 | cytosol | - | G185E-8100 or G185E-6081 or G185E-4246 | -
_RXN1G_1152_Beae | CPD1G-855 + (Glc)2 => 2 CPD1G-1354 | cytosol | - | G185E-8100 or G185E-6081 or G185E-4246 | -
_RXN1G_1437_Beae | 6-O-trans-methoxy-mycolyl-trehalose 6-phosphate + H2O => CPD1G-1346 + Phosphate | cytosol | - | G185E-6208 or G185E-7677 | -
_RXN1G_1438_Beae | 6-O-cis-keto-mycolyl-trehalose 6-phosphate + H2O => CPD1G-1353 + Phosphate | cytosol | - | G185E-6208 or G185E-7677 | -
_RXN1G_1439_Beae | 6-O-trans-keto-mycolyl-trehalose 6-phosphate + H2O => CPD1G-1354 + Phosphate | cytosol | - | G185E-6208 or G185E-7677 | -
_RXN1G_1435_Beae | 6'-O-mycolyltrehalose-6'phosphate + H2O => CPD1G-1344 + Phosphate | cytosol | - | G185E-6208 or G185E-7677 | -
_RXN1G_874_Beae | 2 CPD1G-1344 => 6-O-[(11E)-3-hydroxy-2-tetradecyloctadec-11-enoyl]-alpha-D-glucopyranosyl 6-O-[(11E)-3-hydroxy-2-tetradecyloctadec-11-enoyl]-alpha-D-glucopyranoside + (Glc)2 | cytosol | - | G185E-8100 or G185E-6081 or G185E-4246 | -
_RXN1G_3667_Beae | a trans-delta20-39-oxo-40-methyl-C60:1-[acp] <=> a trans-keto-C61-meroacyl-[acp] | cytosol | - | G185E-4635 | -
_12153_RXN_Beae | 4-Hydroxyphenylacetaldehyde + Nicotinamide adenine dinucleotide + H2O => 2 PROTON cy + Nicotinamide adenine dinucleotide - reduced + 4 Hydroxyphenylacetic acid | cytosol | - | G-17925 | -
_RXN_8505_Beae | 4 Hydroxyphenylacetic acid + O2 + Flavin adenine dinucleotide reduced => PROTON cy + 3-4-Dihydroxyphenylacetate + H2O + Flavin adenine dinucleotide oxidized | cytosol | - | G-2001 | -
_RXN_10622_Beae | Cyclic de-hypoxanthine futalosine <=> 1,4-dihydroxy-6-naphthoate + entidad molecular | cytosol | - | G-11333 or G-17742 | -
_HISTIDINE__TRNA_LIGASE_RXN_Beae | TRNA(His) + L-Histidine + ATP <=> L-Histidyl-tRNA(His) + Diphosphate + AMP | cytosol | - | EG10453 | -
_RXN0_5183_Beae | Amylotriose + H2O => Maltose + D-Glucose | cytosol | - | EG10565 | -
_AMYLOMALT_RXN_Beae | Amylotriose + Maltose => Maltotetraose + D-Glucose | cytosol | - | AT5G64860 or G-1591 or AT2G40840 or EG10561 | -
_RXN0_5182_Beae | Maltotetraose + Phosphate => Amylotriose + 1-O-phosphono-alpha-D-glucopyranose | cytosol | - | EG10560 | -
_RXN_12193_Beae | Maltose + Linear maltodextrin => D-Glucose | cytosol | - | G-12578 | -
_RXN_9024_Beae | CPD0-1027 + H2O => D-Glucose | cytosol | - | YIL099W | -
_RXN_9025_Beae | CPD0-1027 + Phosphate => 1-O-phosphono-alpha-D-glucopyranose | cytosol | - | YPR160W or HS02178 or HS02099 or HS00949 | -
_RXN_19947_Beae | CPD0-971 => CPD0-1027 | cytosol | - | HS08717 or YPR184W | -
_PDXJ_RXN_Beae | 1-Amino-3-(phosphohydroxy)propan-2-one + 1-deoxy-D-xylulose 5-phosphate => PROTON cy + Pyridoxine 5'-phosphate + Phosphate + 2 H2O | cytosol | - | EG10693 | -
_PNPOXI_RXN_Beae | O2 + Pyridoxine 5'-phosphate => Hydrogen peroxide + Pyridoxal 5'-phosphate | cytosol | - | G-15540 or YBR035C or HS03105 or EG11487 | -
_RXN0_6710_Beae | 5-phosphonato-alpha-D-ribose cyclic-1,2-phosphate + H2O => PROTON cy + 1,5-di-O-phosphonato-alpha-D-ribofuranose | cytosol | - | G-44622 or EG10725 | -
_FPPSYN_RXN_Beae | Geranyl diphosphate + Isopentenyl diphosphate => Farnesyl diphosphate + Diphosphate | cytosol | - | YJL167W or AT4G17190 or G-9077 or G-9269 or AT5G47770 or GGPS1-C or SGN-U313326 or HS07859 or HS08528 or G-11193 or G185E-7675 or G-44224 or G-44303 or EG10508 | -
_RXN_8992_Beae | 5 Isopentenyl diphosphate + Farnesyl diphosphate => All-trans-Octaprenyl diphosphate + 5 Diphosphate | cytosol | - | EG10017 | -
_RXN_8999_Beae | 8 Isopentenyl diphosphate + Farnesyl diphosphate => 8 Diphosphate + Di trans poly cis Undecaprenyl diphosphate | cytosol | - | G6092 | -
_UNDECAPRENYL_DIPHOSPHATASE_RXN_Beae | Di trans poly cis Undecaprenyl diphosphate + H2O => PROTON cy + (2Z,6Z,10Z,14Z,18Z,22Z,26Z,30Z,34E,38E)-3,7,11,15,19,23,27,31,35,39,43-undecamethyltetratetraconta-2,6,10,14,18,22,26,30,34,38,42-undecaen-1-yl phosphate + Phosphate | cytosol | - | EG11665 or EG10705 or G6439 | -
_FARNESYLTRANSTRANSFERASE_RXN_Beae | Farnesyl diphosphate + Isopentenyl diphosphate => Geranylgeranyl diphosphate + Diphosphate | cytosol | - | AT4G36810 or AT2G23800 or AT3G14550 or AT2G18640 or AT1G49530 or G-9077 or GGPS1-C or YPL069C or G-11193 or HS07859 or G-11385 or G-11337 or G-12457 or G-17754 or G-27103 or G-27190 or G-44223 or G-44224 or G-44303 | -
_ACYLCOASYN_RXN_Beae | 2,3,4-saturated fatty acid(1-) + Coenzyme A + ATP <=> 2,3,4-saturated fatty acyl CoA(4-) + Diphosphate + AMP | cytosol | - | AT3G05970 or AT5G27600 or HS07766 or HS06695 or HS05377 or HS02532 or HS00935 or HS01349 or HS15193 or HS04703 or YER015W or EG12357 or EG11530 | -
_ENOYL_COA_DELTA_ISOM_RXN_Beae | cis-3-Enoyl-CoA <=> 2,3-trans-enoyl CoA | cytosol | - | G-9338 or YLR284C or HS03615 or G1G01-2277 or G7212 or EG10279 | -
_GLYCINE__TRNA_LIGASE_RXN_Beae | TRNA(Gly) + Glycine + ATP <=> Glycyl-tRNA(Gly) + Diphosphate + AMP | cytosol | - | EG10409 or EG10410 | -
_RXN_12614_Beae | Glycine + O2 => Dehydroglycine + Hydrogen peroxide + PROTON cy | cytosol | - | BSU11670 | -
_ACETOACETYL_COA_HYDROLASE_RXN_Beae | H2O + Acetoacetyl-CoA => PROTON cy + Acetoacetate + Coenzyme A | cytosol | - | G-105 or G-106 | -
_43114_RXN_Beae | 3'-phosphoadenosine 5'-{3-[(3R)-4-{[3-({2-[(L-3-aminobutanoyl)sulfanyl]ethyl}amino)-3-oxopropyl]amino}-3-hydroxy-2,2-dimethyl-4-oxobutyl] dihydrogen diphosphate} => Ammonia + Crotonoyl-CoA | cytosol | - | G-10296 | -
_LYSINE__TRNA_LIGASE_RXN_Beae | L-Lysine + TRNA(Lys) + ATP <=> L-Lysine-tRNA (Lys) + Diphosphate + AMP | cytosol | - | EG10553 or EG10552 | -
_4_HYDROXYPHENYLPYRUVATE_DIOXYGENASE_RXN_Beae | 3-(4-Hydroxyphenyl)pyruvate + O2 => CO2 + Homogentisate | cytosol | - | G-2326 or G-9316 or G-10608 | -
_HOMOGENTISATE_12_DIOXYGENASE_RXN_Beae | O2 + Homogentisate => PROTON cy + 4 Maleylacetoacetate | cytosol | - | HS03728 or G-9320 or G-9323 | -
_MALEYLACETOACETATE_ISOMERASE_RXN_Beae | 4 Maleylacetoacetate <=> 4 Fumarylacetoacetate | cytosol | - | HS02114 or G-9327 | -
_FUMARYLACETOACETASE_RXN_Beae | H2O + 4 Fumarylacetoacetate => PROTON cy + Fumarate + Acetoacetate | cytosol | - | G-9329 or HS02536 | -
_DIAMINOPIMEPIM_RXN_Beae | LL-2,6-Diaminoheptanedioate => Meso-2,6-Diaminoheptanedioate | cytosol | - | G-4881 or G-5086 or EG10209 | -
_RXN_15004_Beae | LysW-L-ornithine + H2O => Ornithine + LysW-C-Terminal-L-Glutamate | cytosol | - | G-17816 | -
_ORNITHINE_CYCLODEAMINASE_RXN_Beae | Ornithine => L-Proline + Ammonia | cytosol | - | G-44138 or G-9007 | -
_ORNITHINE_RACEMASE_RXN_Beae | Ornithine <=> Orn D | cytosol | - | G-11574 or G-58279 | -
_ORNMUTST_RXN_Beae | Orn D <=> (2R,4S)-2,4-diaminopentanoate | cytosol | - | G-9592 or G-9593 | -
_RXN_13179_Beae | O-Phospho-4-hydroxy-L-threonine + Nicotinamide adenine dinucleotide <=> 1-Amino-3-(phosphohydroxy)propan-2-one + CO2 + Nicotinamide adenine dinucleotide - reduced | cytosol | - | EG10691 | -
_PHOSPHOKETOLASE_RXN_Beae | Phosphate + D-Xylulose 5-phosphate => H2O + Glyceraldehyde 3-phosphate + Acetyl phosphate | cytosol | - | G-9941 or G-9717 or G-9716 | -
_RXN0_2382_Beae | L-Serine + Indole => L-Tryptophan + H2O | cytosol | - | G-234 or G-2603 or G-2622 or AT5G54810 or AT5G38530 or EG11025 | -
_TRYPTOPHAN__TRNA_LIGASE_RXN_Beae | L-Tryptophan + TRNA(Trp) + ATP <=> AMP + Diphosphate + L-Tryptophanyl-tRNA(Trp) | cytosol | - | EG11030 | -
_CHORISMATEMUT_RXN_Beae | Chorismate => Prephenate | cytosol | - | G-279 or G-286 or AT3G29200 or AT5G10870 or AT1G69370 or G-12215 or EG11039 or EG10707 | -
_PREPHENATEDEHYDROG_RXN_Beae | Prephenate + Nicotinamide adenine dinucleotide => 3-(4-Hydroxyphenyl)pyruvate + CO2 + Nicotinamide adenine dinucleotide - reduced | cytosol | - | G-16085 or EG11039 | -
_ISOCHORSYN_RXN_Beae | Chorismate <=> Isochorismate | cytosol | - | AT1G74710 or G-1662 or G-10531 or G-10532 or VC0773 or G-11711 or G-11718 or EG12362 or EG10261 | -
_ISOCHORMAT_RXN_Beae | H2O + Isochorismate => Pyruvate + 2,3-Dihydro-2,3-dihydroxybenzoate | cytosol | - | G-10614 or VC0771 or EG10260 | -
_DHBDEHYD_RXN_Beae | 2,3-Dihydro-2,3-dihydroxybenzoate + Nicotinamide adenine dinucleotide => 2,3-Dihydroxybenzoate + Nicotinamide adenine dinucleotide - reduced + PROTON cy | cytosol | - | G-10616 or VC0774 or EG10259 | -
_RXN_12345_Beae | Chorismate => 3-[(1-carboxylatovinyl)oxy]benzoate + H2O | cytosol | - | G-12801 or G-17743 or G-11332 | -
_CHORPYRLY_RXN_Beae | Chorismate => 4-Hydroxybenzoate + Pyruvate | cytosol | - | G-17958 or G-34507 or G-44338 or G185E-7203 or G-55295 or G-58116 or G-58118 or EG11369 | -
_CARDIOLIPSYN_RXN_Beae | 2 1,2-diacyl-sn-glycero-3-phospho-(1'-sn-glycerol) => Cardiolipin + Glycerol | cytosol | - | G6406 or EG11608 | -
_GLYCDEH_RXN_Beae | Glycerol + Nicotinamide adenine dinucleotide => PROTON cy + Dihydroxyacetone + Nicotinamide adenine dinucleotide - reduced | cytosol | - | G-3541 or EG11904 | -
_GLYCERONE_KINASE_RXN_Beae | Dihydroxyacetone + ATP => PROTON cy + Dihydroxyacetone phosphate + ADP | cytosol | - | G-3542 or G-10009 or G-12188 or YML070W or G-14814 or YFL053W | -
_1_ACYLGLYCEROL_3_P_ACYLTRANSFER_RXN_Beae | Acyl-[acyl-carrier protein] + 1 Acyl sn glycerol 3 phosphate => a 1,2-diacyl-sn-glycerol 3-phosphate + Acyl carrier protein | cytosol | - | G-10763 or AT4G30580 or YDL052C or EG11377 | -
_RXN_10462_Beae | Acyl-[acyl-carrier protein] + Glycerol 3-phosphate => 1 Acyl sn glycerol 3 phosphate + Acyl carrier protein | cytosol | - | AT1G32200 or HS04350 or EG10740 | -
_RXN_2902_Beae | Malonate semialdehyde + Coenzyme A + Nicotinamide adenine dinucleotide => Acetyl-CoA + CO2 + Nicotinamide adenine dinucleotide - reduced | cytosol | - | BSU39760 or G-43704 | -
_MALIC_NADP_RXN_Beae | L-Malate + Nicotinamide adenine dinucleotide phosphate => Pyruvate + CO2 + Nicotinamide adenine dinucleotide phosphate - reduced | cytosol | - | G7293 or me1 | -
_MALATE__COA_LIGASE_RXN_Beae | L-Malate + Coenzyme A + ATP <=> Phosphate + (3S)-3-Carboxy-3-hydroxypropanoyl-CoA + ADP | cytosol | - | G-3284 or G-3285 | -
_RXN1_42_Beae | (3R)-3-Hydroxybutanoyl-CoA <=> Coenzyme A + PHB | cytosol | - | G-9970 or G6751 | -
_31175_RXN_Beae | PHB + H2O => (R)-3-Hydroxybutanoate | cytosol | - | G-12287 | -
_3_HYDROXYBUTYRATE_DEHYDROGENASE_RXN_Beae | (R)-3-Hydroxybutanoate + Nicotinamide adenine dinucleotide => Acetoacetate + Nicotinamide adenine dinucleotide - reduced + PROTON cy | cytosol | - | HS08987 or HS08579 | -
_RXN0_5114_Beae | O-Phospho-L-serine + H2O => L-Serine + Phosphate | cytosol | - | AT1G18640 or HS07370 or EG10727 or EG11934 or EG10945 | -
_SERINE__TRNA_LIGASE_RXN_Beae | TRNA(Ser) + L-Serine + ATP <=> L-Seryl-tRNA(Ser) + Diphosphate + AMP | cytosol | - | G-11404 or EG10947 | -
_RXN_961_Beae | D-Ribulose 1,5-bisphosphate + O2 => 2-Phosphoglycolate + 3-Phospho-D-glycerate + 2 PROTON cy | cytosol | - | AT5G38430 or AT1G67090 or AT5G38410 or ATCG00490 or AT5G38420 or G-526 or G-527 | -
_GPH_RXN_Beae | 2-Phosphoglycolate + H2O => Glycolate + Phosphate | cytosol | - | AT5G47760 or AT5G36790 or AT5G36700 or EG10727 or EG11871 | -
_RXN_969_Beae | Glycolate + O2 => Glyoxylate + Hydrogen peroxide | cytosol | - | AT3G14420 | -
_ARGININE__TRNA_LIGASE_RXN_Beae | TRNA(Arg) + L-Arginine + ATP <=> L-Arginyl-tRNA(Arg) + Diphosphate + AMP | cytosol | - | EG10071 | -
_ISOLEUCINE__TRNA_LIGASE_RXN_Beae | TRNA(Ile) + L-Isoleucine + ATP <=> L-Isoleucyl-tRNA(Ile) + Diphosphate + AMP | cytosol | - | EG10492 | -
_HISTIDPHOS_RXN_Beae | L-Histidinol phosphate + H2O => L-Histidinol + Phosphate | cytosol | - | G-10904 or AT4G39120 or G18NG-10362 or EG10727 or EG10445 | -
_SUCCDIAMINOPIMDESUCC_RXN_Beae | H2O + N-Succinyl-LL-2,6-diaminoheptanedioate => LL-2,6-Diaminoheptanedioate + Succinate | cytosol | - | G-4921 or EG10208 | -
_AIRCARBOXY_RXN_Beae | 5-Aminoimidazole ribonucleotide + CO2 => 5-amino-1-(5-phospho-D-ribosyl)imidazole-4-carboxylate + 2 PROTON cy | cytosol | - | YOR128C or HS05155 | -
_GALACTUROISOM_RXN_Beae | D-Galacturonate <=> D-Tagaturonate | cytosol | - | G-15952 or G81 | -
_GLUCONOLACT_RXN_Beae | D Glucono 1 5 lactone + H2O => PROTON cy + D-Gluconate | cytosol | - | G-10110 | -
_RXN_5822_Beae | Nicotinamide adenine dinucleotide phosphate + H2O => Nicotinamide adenine dinucleotide + Phosphate | cytosol | - | G-6361 or EG10727 | -
_NADPYROPHOSPHAT_RXN_Beae | Nicotinamide adenine dinucleotide + H2O => AMP + NMN + 2 PROTON cy | cytosol | - | YGL067W or G-6321 or G-6341 | -
_RXN_5841_Beae | NMN + H2O <=> N Ribosylnicotinamide + Phosphate | cytosol | - | G-6321 or G-6361 or HS05981 | -
_RIBOSYLNICOTINAMIDE_KINASE_RXN_Beae | N Ribosylnicotinamide + ATP => PROTON cy + NMN + ADP | cytosol | - | G-6302 or G3O-4113 or EG11335 | -
_NMNNUCLEOSID_RXN_Beae | NMN + H2O => D-Ribose 5-phosphate + Nicotinamide + PROTON cy | cytosol | - | - | -
_NICOTINAMID_RXN_Beae | Nicotinamide + H2O => Ammonia + Nicotinate | cytosol | - | YGL037C or G-11947 or EG11135 | -
_GDPKIN_RXN_Beae | GDP + ATP <=> GTP + ADP | cytosol | - | HS04463 or HS00300 or AT4G09320 or YKL067W or EG10650 or EG10032 | -
_GDPPYPHOSKIN_RXN_Beae | ATP + GDP => AMP + Guanosine 3',5'-bis(diphosphate) + PROTON cy | cytosol | - | EG10966 or EG10835 | -
_5512_RXN_Beae | (2R)-2-(carboxymethyl)-5-oxo-2,5-dihydrofuran-2-carboxylic acid => PROTON cy + Cis,cis-Butadiene-1,2,4-tricarboxylate | cytosol | - | G-2287 or G-10852 | -
_RXN_9555_Beae | Cis-octadec-11-enoyl-[acyl-carrier protein] (n-C18:1) + H2O <=> (11Z)-octadec-11-enoate + Acyl carrier protein + PROTON pe | periplasm | - | EG11542 | -
_RXN_12130_Beae | 2 a reduced c-type cytochrome + Nitrous oxide + 2 PROTON pe => 2 Cytochromes-C-Oxidized + Nitrogen + H2O | periplasm | - | G-255 or G-80455 | -
_NITRIC_OXIDE_REDUCTASE_RXN_Beae | 2 a reduced c-type cytochrome + 2 Nitric oxide + 2 PROTON pe => 2 Cytochromes-C-Oxidized + Nitrous oxide + H2O | periplasm | - | G-15280 or G-15279 or G-15277 or G-15276 or G-15264 or G-15263 or G-15261 or G-15266 or G-15267 or G-253 or G-254 | -
_NITRITE_REDUCTASE_CYTOCHROME_RXN_Beae | a reduced c-type cytochrome + Nitrite + 2 PROTON pe => Cytochromes-C-Oxidized + Nitric oxide + H2O | periplasm | - | G-10242 or G-11739 or G-15265 or G-15278 or G-15395 or G-80456 | - Closed in the default model.
_RXN_16691_Beae | CPD-17969 <=> CPD-18809 + PROTON pe + Di trans poly cis Undecaprenyl diphosphate | periplasm | - | - | -
_RXN_16687_Beae | CPD-17926 <=> CPD-17986 + Di trans poly cis Undecaprenyl diphosphate + PROTON pe | periplasm | - | - | -
_RXN_16690_Beae | CPD-17947 <=> CPD-17988 + Di trans poly cis Undecaprenyl diphosphate + PROTON pe | periplasm | - | - | -
_RXN_16689_Beae | CPD-17932 <=> CPD0-2579 + Di trans poly cis Undecaprenyl diphosphate + PROTON pe | periplasm | - | - | -
_RXN_16688_Beae | CPD-17968 <=> CPD-17987 + Di trans poly cis Undecaprenyl diphosphate + PROTON pe | periplasm | - | - | -
_RXN_16685_Beae | CPD-17927 <=> CPD-17985 + Di trans poly cis Undecaprenyl diphosphate + PROTON pe | periplasm | - | - | -
_RXN_15838_Beae | Nitrite + 2 PROTON pe + a reduced c-type cytochrome => Nitric oxide + Cytochromes-C-Oxidized + H2O | periplasm | - | G-250 | - Closed in the default model.
_GTP_CYCLOHYDRO_I_RXN_Beae | GTP + H2O => PROTON cy + Formate + (2R,3S)-3-(2-amino-4-oxo-3,4,7,8-tetrahydropteridin-6-yl)-2,3-dihydroxypropyl tetrahydrogen triphosphate | cytosol | - | G-6781 or AT3G07270 or HS05586 or BSU22780 or G-17940 or EG11375 | -
_H2NEOPTERINP3PYROPHOSPHOHYDRO_RXN_Beae | (2R,3S)-3-(2-amino-4-oxo-3,4,7,8-tetrahydropteridin-6-yl)-2,3-dihydroxypropyl tetrahydrogen triphosphate + H2O => PROTON cy + Dihydroneopterin monophosphate + Diphosphate | cytosol | - | G-10191 or AT1G68760 or EG11138 | -
_DIHYDRONEOPTERIN_MONO_P_DEPHOS_RXN_Beae | Dihydroneopterin monophosphate + H2O => Dihydroneopterin + Phosphate | cytosol | - | - | -
_H2NEOPTERINALDOL_RXN_Beae | Dihydroneopterin => Glycolaldehyde + 6-hydroxymethyl dihydropterin | cytosol | - | G-6762 or AT3G11750 or G-15928 or G-34501 or EG11673 | -
_RXN_10080_Beae | 4-Methylcatechol + O2 => (2Z,4Z)-3-methylhexa-2,4-dienedioic acid + 2 PROTON cy | cytosol | - | G-11012 | -
_ALDOSE1EPIM_RXN_Beae | Beta D-Galactose <=> D-Galactose | cytosol | - | G-4582 or G-4661 or HS07125 or EG11698 | -
_GALACTOKIN_RXN_Beae | D-Galactose + ATP => PROTON cy + Alpha-D-Galactose 1-phosphate + ADP | cytosol | - | G-182 or AT3G06580 or G-12066 or HS03112 or EG10363 | -
_RXN_16475_Beae | 5 Dehydro 4 deoxy D glucuronate => (3R,4S)-2,3,4-trihydroxy-3,4-dihydro-2H-pyran-6-carboxylic acid | cytosol | - | - | -
_53117_RXN_Beae | 5 Dehydro 4 deoxy D glucuronate <=> (4S)-4,6-Dihydroxy-2,5-dioxohexanoate | cytosol | - | G-14833 or G-43933 or G7463 | -
_RXN_12171_Beae | Phosphate + Linear maltodextrin => 1-O-phosphono-alpha-D-glucopyranose | cytosol | - | G-12579 | -
_RXN_12190_Beae | starch + H2O <=> Linear maltodextrin + Maltose + D-Glucose | extracellular | - | G-12577 | -
_PROPANEDIOL_DEHYDRATASE_RXN_Beae | (S)-Propane-1,2-diol => Propanal + H2O | cytosol | - | G-80415 or STM2040 or STM2041 or STM2042 | -
_RXN_12736_Beae | Propanal + Coenzyme A + Nicotinamide adenine dinucleotide => Propanoyl-CoA + Nicotinamide adenine dinucleotide - reduced + PROTON cy | cytosol | - | G-14733 or G-14749 or G185E-7812 or STM2051 | -
_RXN_13614_Beae | 1-nonanecarboxylate + ATP + Coenzyme A => Decanoyl CoA + AMP + Diphosphate | cytosol | - | G-15306 or G-15307 | -
_DEOXYCYTIDINE_KINASE_RXN_Beae | Deoxycytidine + ATP => DCMP + ADP | cytosol | - | HS08100 or BSU00140 or AT1G72040 | -
_RXN_7913_Beae | ATP + DCMP => ADP + DCDP | cytosol | - | HS08663 or AT5G26667 or G-180 or EG11265 | -
_ADENYL_KIN_RXN_Beae | AMP + ATP => 2 ADP | cytosol | - | HS07943 or YDR226W or AT5G60340 or EG10032 | -
_SYNEPHRINE_DEHYDRATASE_RXN_Beae | (-)-4-hydroxy-alpha-[(methylamino)methyl]benzenemethanol => 4-Hydroxyphenylacetaldehyde + Mma | cytosol | - | - | -
_OCTOPAMINE_DEHYDRATASE_RXN_Beae | 1-(4-Hydroxyphenyl)-2-aminoethanol => 4-Hydroxyphenylacetaldehyde + Ammonia | cytosol | - | - | -
_RXN6666_4_Beae | Dopamine + H2O + O2 => 3,4-Dihydroxyphenylacetaldehyde + Ammonia + Hydrogen peroxide | cytosol | - | HS01798 or G-17923 or G-17924 | -
_RXN6666_5_Beae | 3,4-Dihydroxyphenylacetaldehyde + Nicotinamide adenine dinucleotide + H2O => 2 PROTON cy + 3-4-Dihydroxyphenylacetate + Nicotinamide adenine dinucleotide - reduced | cytosol | - | HS01061 | -
_RXN_5821_Beae | Tyramine + O2 + H2O => 4-Hydroxyphenylacetaldehyde + Ammonia + Hydrogen peroxide | cytosol | - | G-17923 or G-17924 | -
_GTP_CYCLOHYDRO_II_RXN_Beae | GTP + 3 H2O => 2,5-Diamino-6-(ribosylamino)-4-(3H)-pyrimidinone 5'-phosphate + Formate + Diphosphate + 2 PROTON cy | cytosol | - | YBL033C or AT5G64300 or G-34500 or G-58286 or EG11331 | -
_RXN_15730_Beae | 2,5-Diamino-6-(ribosylamino)-4-(3H)-pyrimidinone 5'-phosphate => Dihydroneopterin monophosphate + H2O | cytosol | - | G-34499 | -
_RXN0_5225_Beae | N-(N-acetyl-4-O-(2-(acetylamino)-2-deoxy-beta-D-glucopyranosyl)-1,6-anhydro-beta-muramoyl)-L-alanyl-D-gamma-glutamyl-(6R)-6-carboxy-L-lysyl-D-alanine + H2O <=> N-Acetyl-D-glucosamine(anhydrous)N-Acetylmuramic acid + CPD0-1082 | cytosol | - | G-55111 or G6452 or EG10041 | -
_RXN0_5226_Beae | N-Acetyl-D-glucosamine(anhydrous)N-Acetylmuramic acid + H2O <=> 2-Acetamido-2-deoxy-D-glucose + (2R)-2-{[(1R,2S,3R,4R,5R)-4-(acetylamino)-2-hydroxy-6,8-dioxabicyclo[3.2.1]oct-3-yl]oxy}propanoic acid | cytosol | - | G-55108 or G6567 | -
_RXN0_6485_Beae | H2O => CPD0-2350 + CPD0-2352 | cytosol | - | EG10859 | -
_RXN0_6481_Beae | CPD0-2352 + Phosphate => CPD0-2354 + Ribonucleoside diphosphate | cytosol | - | - | -
_RXN0_6483_Beae | CPD0-2352 <=> CPD0-2354 + ribonucleoside 5'-monophosphate | cytosol | - | EG11547 or EG10858 | -
_RXN0_6480_Beae | CPD0-2354 + H2O => an uncharged tRNA + a tRNA fragment | cytosol | - | EG10862 or EG30069 | -
_31265_RXN_Beae | CPD0-2352 + H2O => CPD0-2353 + a tRNA fragment | cytosol | - | EG10862 or EG30069 | -
_RXN0_6484_Beae | CPD0-2353 => an uncharged tRNA + a nucleoside 5'-monophosphate | cytosol | - | EG11547 or EG10858 | -
_RXN0_6479_Beae | CPD0-2351 + H2O <=> CPD0-2352 + a nucleoside 5'-monophosphate | cytosol | - | EG11620 or EG10743 | -
_RXN0_6482_Beae | CPD0-2353 + Phosphate => an uncharged tRNA + Ribonucleoside diphosphate | cytosol | - | - | -
_RXN0_6478_Beae | H2O => CPD0-2350 + CPD0-2351 | cytosol | - | EG10859 | -
_RXN0_4222_Beae | CPD0-2351 + H2O => CPD0-2354 + ribonucleoside 5'-monophosphate | cytosol | - | G7175 | -
_RXN0_6732_Beae | PHOSPHONOMETHYL GROUP + ATP => UXNHAIRVTPGNPL-KVTDHHQDSA-J + Adenine | cytosol | - | EG10718 or EG10716 or EG10717 or EG10721 | -
_RXN0_6733_Beae | UXNHAIRVTPGNPL-KVTDHHQDSA-J + H2O => 1-O-(methylphosphinato)-5-O-phosphonato-alpha-D-ribofuranose + Diphosphate + PROTON cy | cytosol | - | EG10722 | -
_RXN_16649_Beae | CPD-17927 + H2O <=> CPD-17926 + D-Alanine | periplasm | - | EG10203 or EG10201 or EG11893 or EG12867 or EG10202 or EG10748 or EG10605 or G7265 | -
_RXN_16665_Beae | CPD-17926 + Glycine <=> CPD-17969 + D-Alanine | periplasm | - | EG11253 | -
_RXN_16664_Beae | CPD-17926 + H2O <=> CPD-17968 + D-Alanine | periplasm | - | EG11253 | -
_RXN_16660_Beae | CPD-17926 + CPD-17931 <=> CPD-17947 + D-Alanine | periplasm | - | EG11253 or G6904 | -
_RXN_16659_Beae | CPD-17927 + CPD-17931 <=> CPD-17932 + D-Alanine | periplasm | - | EG10748 or EG10605 or EG10341 or EG10606 | -
_RXNMETA_12672_Beae | 3'-phosphoadenosine 5'-{3-[(3R)-4-({3-[(2-{[3,8-dioxooct-5-enoyl]sulfanyl}ethyl)amino]-3-oxopropyl}amino)-3-hydroxy-2,2-dimethyl-4-oxobutyl] dihydrogen diphosphate} + Nicotinamide adenine dinucleotide phosphate + H2O => 3-oxo-5,6-dehydrosuberyl-CoA + Nicotinamide adenine dinucleotide phosphate - reduced + 2 PROTON cy | cytosol | - | G6708 | -
_RXNMETA_12671_Beae | 3'-phosphoadenosine 5'-{3-[(3R)-4-({3-[(2-{[3,8-dioxooct-5-enoyl]sulfanyl}ethyl)amino]-3-oxopropyl}amino)-3-hydroxy-2,2-dimethyl-4-oxobutyl] dihydrogen diphosphate} => 2-oxepin-2(3H)-ylideneacetyl-CoA + H2O | cytosol | - | G6708 | -
_RXN1G_1151_Beae | 2 CPD1G-1353 <=> CPD1G-854 + (Glc)2 | periplasm | - | G185E-8100 or G185E-6081 or G185E-4246 | -
_RXN1G_1150_Beae | 2 CPD1G-1346 <=> CPD1G-853 + (Glc)2 | periplasm | - | G185E-8100 or G185E-6081 or G185E-4246 | -
_RXN1G_1149_Beae | 2 CPD1G-1345 <=> CPD1G-852 + (Glc)2 | periplasm | - | G185E-8100 or G185E-6081 or G185E-4246 | -
_AMP_DEPHOSPHORYLATION_RXN_Beae | AMP + H2O => Adenosine + Phosphate | cytosol | - | HS04074 or HS05981 or EG10727 | -
_TYROSINE__TRNA_LIGASE_RXN_Beae | TRNA(Tyr) + L-Tyrosine + ATP <=> L-Tyrosyl-tRNA(Tyr) + Diphosphate + AMP | cytosol | - | EG11043 | -
_LEUCINE__TRNA_LIGASE_RXN_Beae | TRNA(Leu) + L-Leucine + ATP <=> L-Leucyl-tRNA(Leu) + Diphosphate + AMP | cytosol | - | EG10532 | -
_BETA_GLUCURONID_RXN_Beae | Acceptor beta-D-glucuronoside + H2O <=> D-Glucuronate + Alcohol | cytosol | - | G-58340 or EG11055 | -
_RXN_14693_Beae | D-Glucuronate <=> gluconuronate | cytosol | - | - | -
_GLUCUROISOM_RXN_Beae | gluconuronate <=> D-Fructuronate | cytosol | - | G-15952 or G81 | -
_GENTISATE_12_DIOXYGENASE_RXN_Beae | 2,5-dihydroxybenzoate + O2 => (2Z)-4,6-dioxohept-2-enedioate + PROTON cy | cytosol | - | G-55119 or G-11272 or G-12238 or G-18033 or G-18034 | -
_MALEYLPYRUVATE_ISOMERASE_RXN_Beae | (2Z)-4,6-dioxohept-2-enedioate <=> 3-Fumarylpyruvate | cytosol | - | G-11273 or G18NG-12642 | -
_RXN_10445_Beae | 3-Fumarylpyruvate + H2O => PROTON cy + Fumarate + Pyruvate | cytosol | - | G-11274 or G-15154 | -
_AMINEPHEN_RXN_Beae | Phenethylamine + O2 + H2O => Phenylacetaldehyde + Ammonia + Hydrogen peroxide | cytosol | - | G-10406 or EG13139 | -
_PHENDEHYD_RXN_Beae | Phenylacetaldehyde + H2O + Nicotinamide adenine dinucleotide => Phenylacetic acid + Nicotinamide adenine dinucleotide - reduced + 2 PROTON cy | cytosol | - | G-11841 or G-38 or G-12088 or G-14769 or HS01061 or G7961 | -
_RXN_10819_Beae | Phenylacetic acid + ATP + Coenzyme A <=> Phenylacetyl-CoA + AMP + Diphosphate | cytosol | - | G-9384 or G-44233 | -
_OHMETPYRKIN_RXN_Beae | ATP + 4-Amino-5-hydroxymethyl-2-methylpyrimidine => PROTON cy + ADP + 4-Amino-2-methyl-5-phosphomethylpyrimidine | cytosol | - | AT1G22940 or BSU11710 or G3O-33466 or G3O-34143 or G7259 or G7135 | -
_UDPKIN_RXN_Beae | UDP + ATP <=> UTP + ADP | cytosol | - | HS04463 or HS00300 or AT4G09320 or YKL067W or EG10650 or EG10032 | -
_CYTIKIN_RXN_Beae | Cytidine + ATP => CMP + ADP + PROTON cy | cytosol | - | HS05429 or HS07003 or YNR012W or G-44363 or EG11701 | -
_PYRIDOXKIN_RXN_Beae | Pyridoxal + ATP => Pyridoxal 5'-phosphate + PROTON cy + ADP | cytosol | - | G-15543 or G-15544 or G3O-10 or HS08466 or G6879 or G7259 | -
_PNKIN_RXN_Beae | ATP + Pyridoxine => PROTON cy + ADP + Pyridoxine 5'-phosphate | cytosol | - | G3O-10 or HS08466 or G7259 | -
_DM_ATP_cy_Beae | ATP + H2O => ADP + Phosphate + PROTON cy | cytosol | - | - | -
_ou_CH4 | Methane (_CH4_ou) => Methane (_CH4_ex) | extracellular | - | - | -
_ou_METOH | Methanol (_METOH_ou) <=> Methanol (_METOH_ex) | extracellular | - | - | -
_ou_O2 | O2 (_OXYGEN_MOLECULE_ou) => O2 (_OXYGEN_MOLECULE_ex) | extracellular | - | - | -
_ou_NO3 | Nitrate (_NITRATE_ou) => Nitrate (_NITRATE_ex) | extracellular | - | - | -
_ou_Pi | Phosphate (_Pi_ou) => Phosphate (_Pi_ex) | extracellular | - | - | -
_ou_FE_2 | Fe2+ (_FE_2_ou) => Fe2+ (_FE_2_ex) | extracellular | - | - | -
_ou_NA_ | Sodium (_NA__ou) => Sodium (_NA__ex) | extracellular | - | - | -
_ou_MG_2 | Magnesium (_MG_2_ou) => Magnesium (_MG_2_ex) | extracellular | - | - | -
_ou_CO_2 | Co2+ (_CO_2_ou) => Co2+ (_CO_2_ex) | extracellular | - | - | -
_ou_CL_ | Chloride (_CL__ou) => Chloride (_CL__ex) | extracellular | - | - | -
_ou_SO4 | Sulfate (_SULFATE_ou) => Sulfate (_SULFATE_ex) | extracellular | - | - | -
_RXN_17391_Beae | CPD-17989 => N-(N-acetyl-4-O-(2-(acetylamino)-2-deoxy-beta-D-glucopyranosyl)-1,6-anhydro-beta-muramoyl)-L-alanyl-D-gamma-glutamyl-(6R)-6-carboxy-L-lysyl-D-alanine | periplasm | - | EG11373 or EG10950 or EG10246 or G7533 or G7410 or G7457 or G6622 | -
_HYDROXYMETHYLGLUTARYL_COA_LYASE_RXN_Beae | (3S)-3-hydroxy-3-methylglutaryl-CoA => Acetoacetate + Acetyl-CoA | cytosol | - | G-9191 or HS04116 or G-12374 | -
_METHYLGLUTACONYL_COA_HYDRATASE_RXN_Beae | H2O + 3-Methylglutaconyl-CoA <=> (3S)-3-hydroxy-3-methylglutaryl-CoA | cytosol | - | HS07490 or G-12377 or G-43710 | -
_UDPACYLGLCNACDEACETYL_RXN_Beae | UDP-3-O-(3-hydroxytetradecanoyl)-N-acetylglucosamine + H2O => UDP-3-O-[(3R)-3-hydroxytetradecanoyl]-alpha-D-glucosamine + Acetate | cytosol | - | EG10265 | -
_LIPIDXSYNTHESIS_RXN_Beae | H2O + UDP-2,3-bis(3-hydroxytetradecanoyl)glucosamine => 2 PROTON cy + 2,3-Bis(3-hydroxytetradecanoyl)-beta-D-glucosaminyl 1-phosphate + UMP | cytosol | - | G-55034 or G-55035 or EG12666 | -
_FRUCTOKINASE_RXN_Beae | Beta-D-fructose + ATP => PROTON cy + Beta-D-Fructose 6-phosphate + ADP | cytosol | - | G-9681 or G-9695 or G-9704 or AT4G29130 or G-9868 or G-9932 or EG11288 | -
_SUCROSE_PHOSPHORYLASE_RXN_Beae | Sucrose + Phosphate => Beta-D-fructose + 1-O-phosphono-alpha-D-glucopyranose | cytosol | - | G-9706 or G-9707 | -
_XMPXAN_RXN_Beae | (9-D-Ribosylxanthine)-5'-phosphate + H2O => Xanthosine + Phosphate | cytosol | - | HS01216 or HS05981 | -
_RXN_16380_Beae | Octadecanoate (n-C18:0) + Coenzyme A + ATP <=> Stearoyl-CoA (n-C18:0CoA) + AMP + Diphosphate | cytosol | - | - | -
_32148_RXN_Beae | Sucrose + H2O => Beta-D-fructose + D-Glucose | cytosol | - | G-43901 or AT4G09510 or HS01688 | -
_SUCROSE_PHOSPHATASE_RXN_Beae | 6-O-Phosphonosucrose + H2O => Sucrose + Phosphate | cytosol | - | G-17676 or G-17673 | -
_URATE_OXIDASE_RXN_Beae | Urate + O2 + H2O <=> 5-Hydroxyisourate + Hydrogen peroxide | cytosol | - | G-10284 | -
_35217_RXN_Beae | 5-Hydroxyisourate + H2O => 5-Hydroxy-2-oxo-4-ureido-2,5-dihydro-1H-imidazole-5-carboxylate + PROTON cy | cytosol | - | G-10283 or AT5G58220 or G-17773 or G7058 | -
_BM_FAME_Beae | 1.5e-06 Octadecanoate (n-C18:0) => FAME | cytosol | - | - | -